Tyrosine, Tryptophan, and Phenylalanine Metabolism in Escherichia coli (genome 562.45680)
Subsystem of BiGGr 562_45680, a genome-scale metabolic model of Escherichia coli (genome 562.45680). It holds 24 reactions and 24 genes.
The model file names no subsystems; reactions are grouped by the subsystem or pathway that their identifiers have in BiGG, VMH, KEGG or MetaCyc, so a group may be only a fragment of its pathway.

- D-erythrose 4-phosphate(2-) + H2O + phosphonatoenolpyruvate -> 7-phospho-2-dehydro-3-deoxy-D-arabino-heptonate + phosphate in the cytosol. 3-deoxy-D-arabino-heptulosonate 7-phosphate synthetase (EC 2.5.1.54), encoded by GJBCPOIP_02535 or GJBCPOIP_04534 or GJBCPOIP_03513.
- 7-phospho-2-dehydro-3-deoxy-D-arabino-heptonate -> 3-dehydroquinate + phosphate in the cytosol. 3-dehydroquinate synthase (EC 4.2.3.4), encoded by GJBCPOIP_01759.
- 3-dehydroquinate -> 3-dehydroshikimate + H2O in the cytosol. 3-dehydroquinate dehydratase, irreversible (EC 4.2.1.10), encoded by GJBCPOIP_03525.
- 3-dehydroshikimate + hydron + NADPH(4-) <-> NADP(3-) + shikimate in the cytosol. shikimate dehydrogenase (EC 1.1.1.25, 1.1.1.282), encoded by GJBCPOIP_01848 or GJBCPOIP_03526.
- NADP(3-) + (-)-quinic acid -> 3-dehydroquinate + 2 hydron + NADPH(4-) in the cytosol. Quinate dehydrogenase (NADP), encoded by GJBCPOIP_03526.
- 1-(2-carboxylatophenylamino)-1-deoxy-D-ribulose 5-phosphate(3-) + hydron -> (1S,2R)-1-C-(indol-3-yl)glycerol 3-phosphate(2-) + CO2 + H2O in the cytosol. indole-3-glycerol-phosphate synthase (EC 4.1.1.48), encoded by GJBCPOIP_04011.
- (1S,2R)-1-C-(indol-3-yl)glycerol 3-phosphate(2-) -> glyceraldehyde 3-phosphate(2-) + 3H-indole in the cytosol. tryptophan synthase (indoleglycerol phosphate) (EC 4.1.2.8, 4.2.1.20), encoded by GJBCPOIP_04013 and GJBCPOIP_04012.
- H2O + L-tryptophan zwitterion <-> 3H-indole + ammonium + pyruvate in the cytosol. Tryptophanase (L-tryptophan) (EC 4.1.99.1), encoded by GJBCPOIP_01421.
- 3H-indole + L-serine -> H2O + L-tryptophan zwitterion in the cytosol. tryptophan synthase (indole) (EC 4.2.1.122, 4.2.1.20), encoded by GJBCPOIP_04013 and GJBCPOIP_04012.
- (1S,2R)-1-C-(indol-3-yl)glycerol 3-phosphate(2-) + L-serine -> glyceraldehyde 3-phosphate(2-) + H2O + L-tryptophan zwitterion in the cytosol. tryptophan synthase (indoleglycerol phosphate) (EC 4.2.1.20), encoded by GJBCPOIP_04013 and GJBCPOIP_04012.
- hydron + prephenate(2-) -> CO2 + H2O + keto-phenylpyruvate in the cytosol. prephenate dehydratase (EC 4.2.1.51, 4.2.1.91), encoded by GJBCPOIP_02537.
- 2-oxoglutarate(2-) + L-phenylalanine zwitterion <-> L-glutamate(1-) + keto-phenylpyruvate in the cytosol. phenylalanine transaminase (EC 2.6.1.1, 2.6.1.5, 2.6.1.57), encoded by GJBCPOIP_01059 or GJBCPOIP_04316 or GJBCPOIP_01357.
- 2-oxoglutarate(2-) + L-tyrosine <-> 3-(4-hydroxyphenyl)pyruvate + L-glutamate(1-) in the cytosol. tyrosine transaminase (EC 2.6.1.1, 2.6.1.5, 2.6.1.57), encoded by GJBCPOIP_01059 or GJBCPOIP_04316 or GJBCPOIP_01357.
- ATP(4-) + shikimate -> ADP(3-) + hydron + 3-phosphonatoshikimate(3-) in the cytosol. shikimate kinase (EC 2.7.1.71), encoded by GJBCPOIP_01758 or GJBCPOIP_00245.
- phosphonatoenolpyruvate + 3-phosphonatoshikimate(3-) <-> 5-O-(1-carboxylatovinyl)-3-phosphonatoshikimate + phosphate in the cytosol. 3-phosphoshikimate 1-carboxyvinyltransferase (EC 2.5.1.19), encoded by GJBCPOIP_04336.
- 5-O-(1-carboxylatovinyl)-3-phosphonatoshikimate -> chorismate(2-) + phosphate in the cytosol. chorismate synthase (EC 4.2.3.5), encoded by GJBCPOIP_02842.
- chorismate(2-) + L-glutamine -> anthranilate + L-glutamate(1-) + hydron + pyruvate in the cytosol. anthranilate synthase (EC 4.1.3.27), encoded by GJBCPOIP_04010 and GJBCPOIP_04009.
- anthranilate + 5-O-phosphonato-alpha-D-ribofuranosyl diphosphate(5-) -> diphosphate(3-) + N-(5-phosphonato-beta-D-ribosyl)anthranilate in the cytosol. anthranilate phosphoribosyltransferase (EC 2.4.2.18), encoded by GJBCPOIP_04010.
- N-(5-phosphonato-beta-D-ribosyl)anthranilate -> 1-(2-carboxylatophenylamino)-1-deoxy-D-ribulose 5-phosphate(3-) in the cytosol. phosphoribosylanthranilate isomerase (irreversible) (EC 5.3.1.24), encoded by GJBCPOIP_04011.
- acetyl-CoA(4-) + anthranilate -> N-acetylanthranilate + coenzyme A(4-) in the cytosol. acetyl-CoA:anthranilate acetyltransferase, encoded by GJBCPOIP_03783.
- chorismate(2-) -> prephenate(2-) in the cytosol. chorismate mutase (EC 5.4.99.5), encoded by GJBCPOIP_02537 or GJBCPOIP_02536.
- NAD(1-) + prephenate(2-) -> 3-(4-hydroxyphenyl)pyruvate + CO2 + NADH(2-) in the cytosol. prephenate dehydrogenase (EC 1.3.1.12), encoded by GJBCPOIP_02536.
- H2O + O(4)-phosphonatotyrosine(2-) -> phosphate + L-tyrosine in the periplasm. phospho-L-tyrosine phosphatase (periplasmic), encoded by GJBCPOIP_01057.
- NAD(1-) + (-)-quinic acid -> 3-dehydroquinate + 2 hydron + NADH(2-) in the cytosol. Quinate dehydrogenase (EC 1.1.1.24, 1.1.1.282), encoded by GJBCPOIP_03526.

Genes: GJBCPOIP_01848, GJBCPOIP_03526, GJBCPOIP_01421, GJBCPOIP_04013, GJBCPOIP_04012, GJBCPOIP_04336, GJBCPOIP_04010, GJBCPOIP_04009, GJBCPOIP_02537, GJBCPOIP_02536, GJBCPOIP_02842, GJBCPOIP_04011, GJBCPOIP_03525, GJBCPOIP_02535, GJBCPOIP_04534, GJBCPOIP_03513, GJBCPOIP_01059, GJBCPOIP_04316, GJBCPOIP_01357, GJBCPOIP_03783, GJBCPOIP_01057, GJBCPOIP_01758, GJBCPOIP_00245, GJBCPOIP_01759